# Ascorbate and aldarate metabolism - Achromobacter xylosoxidans NBRC 15126 = ATCC 27061
KEGG pathway axn00053
Organism: Achromobacter xylosoxidans NBRC 15126 = ATCC 27061 (Prokaryotes > Bacteria > Betaproteobacteria > Achromobacter)
Derived from the reference map by orthology, which does not show that the pathway is active here.
Only part of this genome's gene assignments is listed here.
Class: Metabolism > Carbohydrate metabolism

Reactions:
D-Glucuronolactone <=> D-Glucarate. D-Glucuronolactone + NAD+ + 2 H2O <=> D-Glucarate + NADH + H+ (R02957, EC 1.2.1.3). Catalysed by aldehyde dehydrogenase (NAD+): AX27061_2344.
2,5-Dioxopentanoate <=> 2-Oxoglutarate. 2,5-Dioxopentanoate + NADP+ + H2O <=> 2-Oxoglutarate + NADPH + H+ (R00264, EC 1.2.1.26, 1.2.1.3). Catalysed by aldehyde dehydrogenase (NAD+): AX27061_2344; 2,5-dioxopentanoate dehydrogenase: AX27061_2976.
5-Dehydro-4-deoxy-D-glucarate <=> 2-Hydroxy-3-oxopropanoate + Pyruvate. 5-Dehydro-4-deoxy-D-glucarate <=> Pyruvate + 2-Hydroxy-3-oxopropanoate (R02754, EC 4.1.2.20). Catalysed by 2-dehydro-3-deoxyglucarate aldolase: AX27061_3917.
2-Hydroxy-3-oxopropanoate + Pyruvate <=> 2-Dehydro-3-deoxy-D-glucarate (R03277, EC 4.1.2.20). Catalysed by 2-dehydro-3-deoxyglucarate aldolase: AX27061_3917.
L-Lyxonate => 2-Dehydro-3-deoxy-L-arabinonate. L-Lyxonate <=> 2-Dehydro-3-deoxy-L-arabinonate + H2O (R12761, EC 4.2.1.176). Catalysed by L-lyxonate dehydratase: AX27061_4575.
